Biotin metabolism in Mycobacterium abscessus 5S 0421
Subsystem of AGORA2 Mycobacterium abscessus 5S 0421, a genome-scale metabolic model of Mycobacterium abscessus 5S 0421, version 2.01. It holds 7 reactions and 5 genes.
Reactions are grouped by the subsystem they have in other AGORA2 strains.

reaction | equation | compartment | EC | gene rule | PMID
8-amino-7-oxononanoate synthase | L-alanine + H+ + Pimeloyl-CoA <=> 8-Amino-7-oxononanoate + CO2 + CoA | cytoplasm | 2.3.1.47 | - | -
adenosylmethionine-8-amino-7-oxononanoate transaminase | 8-Amino-7-oxononanoate + S-Adenosyl-L-methionine <=> S-Adenosyl-4-methylthio-2-oxobutanoate + 7,8-Diaminononanoate | cytoplasm | 2.6.1.62 | 1001729.3.1819.peg | -
dethiobiotin synthase | ATP + CO2 + 7,8-Diaminononanoate => ADP + Dethiobiotin + 3 H+ + phosphate | cytoplasm | 6.3.3.3 | 1001729.3.1817.peg | -
Biotin synthase | S-Adenosyl-L-methionine + Dethiobiotin + Sulfur => Biotin + 5-Deoxyadenosine + H+ + L-methionine | cytoplasm | 2.8.1.6 | 1001729.3.1815.peg | -
Biotin sulfoxide reductase | d-biotin d-sulfoxide + H+ + NADH => Biotin + H2O + NAD+ | cytoplasm | 1.-.-.- | HK04_RS13375 | -
Biotin sulfoxide reductase | d-biotin d-sulfoxide + H+ + NADPH => Biotin + H2O + NADP+ | cytoplasm | 1.-.-.- | HK04_RS13375 | -
biotin-carboxyl-carrier-protein:carbon-dioxide ligase (ADP-forming) | Holocarboxylase (biotin covalent bound to Lys residue of apoC) + ATP + Bicarbonate <=> ADP + Carboxybiotin-carboxyl-carrier protein + H+ + phosphate | cytoplasm | 6.3.4.14 | HK04_RS10030 and unknown genes and HK04_RS10030 | -